A KEGG organism pathway
Organism: Streptomyces tubbatahanensis (Prokaryotes > Bacteria > Actinomycetota > Streptomyces)
The steps and any description are KEGG's general ones. This genome's genes are matched to them by orthology.

[Reaction sequence 1]
1. Pyruvate => (S)-2-Acetolactate. (S)-2-Acetolactate + CO2 <=> 2 Pyruvate (R00226, EC 2.2.1.6). Catalysed by acetolactate synthase I/II/III large subunit: MMF93_01865, MMF93_24060; acetolactate synthase I/III small subunit: ilvN (MMF93_24065).
2. (S)-2-Acetolactate <=> 3-Hydroxy-3-methyl-2-oxobutanoic acid (R05071, EC 1.1.1.86). Catalysed by ketol-acid reductoisomerase: ilvC (MMF93_24070).
3. 3-Hydroxy-3-methyl-2-oxobutanoic acid => (R)-2,3-Dihydroxy-3-methylbutanoate. (R)-2,3-Dihydroxy-3-methylbutanoate + NADP+ <=> 3-Hydroxy-3-methyl-2-oxobutanoic acid + NADPH + H+ (R04440, EC 1.1.1.86). Catalysed by ketol-acid reductoisomerase: ilvC.
- Alternative to steps 2-3: (S)-2-Acetolactate => (R)-2,3-Dihydroxy-3-methylbutanoate. (R)-2,3-Dihydroxy-3-methylbutanoate + NADP+ <=> (S)-2-Acetolactate + NADPH + H+ (R04439, EC 1.1.1.86). Catalysed by ketol-acid reductoisomerase: ilvC.
4. (R)-2,3-Dihydroxy-3-methylbutanoate => 3-Methyl-2-oxobutanoic acid. (R)-2,3-Dihydroxy-3-methylbutanoate <=> 3-Methyl-2-oxobutanoic acid + H2O (R04441, EC 4.2.1.9). Catalysed by dihydroxy-acid dehydratase: ilvD (MMF93_18740).
5. 3-Methyl-2-oxobutanoic acid <=> L-Valine. L-Valine + 2-Oxoglutarate <=> 3-Methyl-2-oxobutanoic acid + L-Glutamate (R01214, EC 2.6.1.42). Catalysed by branched-chain amino acid aminotransferase: MMF93_02745, MMF93_05370, MMF93_24100, MMF93_32185.
6. New starting compound: 2-Oxobutanoate => (S)-2-Aceto-2-hydroxybutanoate. Pyruvate + 2-Oxobutanoate <=> (S)-2-Aceto-2-hydroxybutanoate + CO2 (R08648, EC 2.2.1.6). Catalysed by acetolactate synthase I/II/III large subunit: MMF93_01865, MMF93_24060; acetolactate synthase I/III small subunit: ilvN.
7. (S)-2-Aceto-2-hydroxybutanoate <=> (R)-3-Hydroxy-3-methyl-2-oxopentanoate (R05069, EC 1.1.1.86). Catalysed by ketol-acid reductoisomerase: ilvC.
8. (R)-3-Hydroxy-3-methyl-2-oxopentanoate => (R)-2,3-Dihydroxy-3-methylpentanoate. (R)-2,3-Dihydroxy-3-methylpentanoate + NADP+ <=> (R)-3-Hydroxy-3-methyl-2-oxopentanoate + NADPH + H+ (R05068, EC 1.1.1.86). Catalysed by ketol-acid reductoisomerase: ilvC.
9. (R)-2,3-Dihydroxy-3-methylpentanoate => (S)-3-Methyl-2-oxopentanoic acid. (R)-2,3-Dihydroxy-3-methylpentanoate <=> (S)-3-Methyl-2-oxopentanoic acid + H2O (R05070, EC 4.2.1.9). Catalysed by dihydroxy-acid dehydratase: ilvD.
10. (S)-3-Methyl-2-oxopentanoic acid <=> L-Isoleucine. L-Isoleucine + 2-Oxoglutarate <=> (S)-3-Methyl-2-oxopentanoic acid + L-Glutamate (R02199, EC 2.6.1.42). Catalysed by branched-chain amino acid aminotransferase: MMF93_02745, MMF93_05370, MMF93_24100, MMF93_32185.

[Reaction sequence 2]
1. Oxaloacetate + Acetyl-CoA => Citrate. Citrate + CoA <=> Acetyl-CoA + H2O + Oxaloacetate (R00351, EC 2.3.3.1). Catalysed by citrate synthase: MMF93_11905, MMF93_14545.
2. Citrate => Isocitrate. Citrate <=> cis-Aconitate + H2O (R01325, EC 4.2.1.3). Catalysed by aconitate hydratase: acnA (MMF93_26035), MMF93_31285. Then: Isocitrate <=> cis-Aconitate + H2O (R01900, EC 4.2.1.3). Catalysed by aconitate hydratase: acnA, MMF93_31285. Alternatively: Citrate <=> Isocitrate (R01324, EC 4.2.1.3). Catalysed by aconitate hydratase: acnA, MMF93_31285.
3. Isocitrate => 2-Oxoglutarate. Isocitrate + NADP+ <=> Oxalosuccinate + NADPH + H+ (R01899, EC 1.1.1.42). Catalysed by isocitrate dehydrogenase: MMF93_09155. Then: Oxalosuccinate <=> 2-Oxoglutarate + CO2 (R00268, EC 1.1.1.42). Catalysed by isocitrate dehydrogenase: MMF93_09155. Alternatively: Isocitrate + NADP+ <=> 2-Oxoglutarate + CO2 + NADPH + H+ (R00267, EC 1.1.1.42). Catalysed by isocitrate dehydrogenase: MMF93_09155.

[Reaction sequence 3]
1. L-Glutamate => N-Acetyl-L-glutamate. Acetyl-CoA + L-Glutamate <=> CoA + N-Acetyl-L-glutamate (R00259, EC 2.3.1.1). Catalysed by amino-acid N-acetyltransferase: MMF93_18660; glutamate N-acetyltransferase / amino-acid N-acetyltransferase: argJ (MMF93_05580); N-acetylglutamate synthase: MMF93_21710.
2. N-Acetyl-L-glutamate => N-Acetyl-L-glutamate 5-phosphate. ATP + N-Acetyl-L-glutamate <=> ADP + N-Acetyl-L-glutamate 5-phosphate (R02649, EC 2.7.2.8). Catalysed by acetylglutamate kinase: argB (MMF93_05575).
3. N-Acetyl-L-glutamate 5-phosphate => N-Acetyl-L-glutamate 5-semialdehyde. N-Acetyl-L-glutamate 5-semialdehyde + Orthophosphate + NADP+ <=> N-Acetyl-L-glutamate 5-phosphate + NADPH + H+ (R03443, EC 1.2.1.38). Catalysed by N-acetyl-gamma-glutamyl-phosphate reductase: argC (MMF93_05585).
4. N-Acetyl-L-glutamate 5-semialdehyde => N-Acetylornithine. N-Acetylornithine + 2-Oxoglutarate <=> N-Acetyl-L-glutamate 5-semialdehyde + L-Glutamate (R02283, EC 2.6.1.11). Catalysed by acetylornithine/N-succinyldiaminopimelate aminotransferase: MMF93_05570.
5. N-Acetylornithine => L-Ornithine. N-Acetylornithine + H2O <=> Acetate + L-Ornithine (R00669, EC 3.5.1.16). Catalysed by acetylornithine deacetylase: MMF93_31920. Alternatively: N-Acetylornithine + L-Glutamate <=> L-Ornithine + N-Acetyl-L-glutamate (R02282, EC 2.3.1.35). Catalysed by glutamate N-acetyltransferase / amino-acid N-acetyltransferase: argJ.

[Reaction sequence 4]
1. 3-Methyl-2-oxobutanoic acid + Acetyl-CoA => alpha-Isopropylmalate. alpha-Isopropylmalate + CoA <=> Acetyl-CoA + 3-Methyl-2-oxobutanoic acid + H2O (R01213, EC 2.3.3.13). Catalysed by 2-isopropylmalate synthase: MMF93_00305, leuA (MMF93_10795), cimA (MMF93_24110).
2. alpha-Isopropylmalate => (2R,3S)-3-Isopropylmalate. alpha-Isopropylmalate <=> 2-Isopropylmaleate + H2O (R03968, EC 4.2.1.33). Catalysed by 3-isopropylmalate/(R)-2-methylmalate dehydratase large subunit: leuC (MMF93_00310), leuC (MMF93_24235), MMF93_32385; 3-isopropylmalate/(R)-2-methylmalate dehydratase small subunit: leuD (MMF93_00315), leuD (MMF93_24240). Then: (2R,3S)-3-Isopropylmalate <=> 2-Isopropylmaleate + H2O (R04001, EC 4.2.1.33). Catalysed by 3-isopropylmalate/(R)-2-methylmalate dehydratase large subunit: leuC, MMF93_32385; 3-isopropylmalate/(R)-2-methylmalate dehydratase small subunit: leuD.
3. (2R,3S)-3-Isopropylmalate => 4-Methyl-2-oxopentanoate. (2R,3S)-3-Isopropylmalate + NAD+ <=> (2S)-2-Isopropyl-3-oxosuccinate + NADH + H+ (R04426, EC 1.1.1.85). Catalysed by 3-isopropylmalate dehydrogenase: MMF93_00320, MMF93_24095. Then: 4-Methyl-2-oxopentanoate + CO2 <=> (2S)-2-Isopropyl-3-oxosuccinate (R01652). Non-enzymatic.

[Reaction sequence 5]
1. L-Aspartate => 4-Phospho-L-aspartate. ATP + L-Aspartate <=> ADP + 4-Phospho-L-aspartate (R00480, EC 2.7.2.4). Catalysed by aspartate kinase: MMF93_17920.
2. 4-Phospho-L-aspartate => L-Aspartate 4-semialdehyde. L-Aspartate 4-semialdehyde + Orthophosphate + NADP+ <=> 4-Phospho-L-aspartate + NADPH + H+ (R02291, EC 1.2.1.11). Catalysed by aspartate-semialdehyde dehydrogenase: MMF93_06735.
3. L-Aspartate 4-semialdehyde => L-2,4-Diaminobutanoate. L-Glutamate + L-Aspartate 4-semialdehyde <=> 2-Oxoglutarate + L-2,4-Diaminobutanoate (R06977, EC 2.6.1.76). Catalysed by diaminobutyrate-2-oxoglutarate transaminase: ectB (MMF93_07315).
4. L-2,4-Diaminobutanoate => N(gamma)-Acetyldiaminobutyrate. L-2,4-Diaminobutanoate + Acetyl-CoA <=> N(gamma)-Acetyldiaminobutyrate + CoA (R06978, EC 2.3.1.178). Catalysed by L-2,4-diaminobutyric acid acetyltransferase: ectA (MMF93_07310).
5. N(gamma)-Acetyldiaminobutyrate => Ectoine. N(gamma)-Acetyldiaminobutyrate <=> H2O + Ectoine (R06979, EC 4.2.1.108). Catalysed by L-ectoine synthase: MMF93_07320.

[Reaction sequence 6 (genes listed for only part of it)]
1. Pyruvate => (R)-2-Methylmalate. Reaction R07399. No gene is listed for this step.
2. (R)-2-Methylmalate => 2-Methylmaleate. (R)-2-Methylmalate <=> 2-Methylmaleate + H2O (R03896, EC 4.2.1.35). Catalysed by 3-isopropylmalate/(R)-2-methylmalate dehydratase large subunit: leuC, MMF93_32385; 3-isopropylmalate/(R)-2-methylmalate dehydratase small subunit: leuD.
3. 2-Methylmaleate => D-erythro-3-Methylmalate. 2-Methylmaleate + H2O <=> D-erythro-3-Methylmalate (R03898, EC 4.2.1.35). Catalysed by 3-isopropylmalate/(R)-2-methylmalate dehydratase large subunit: leuC, MMF93_32385; 3-isopropylmalate/(R)-2-methylmalate dehydratase small subunit: leuD.
4. D-erythro-3-Methylmalate => 2-Oxobutanoate. 2-Oxobutanoate + CO2 + NADH + H+ <=> D-erythro-3-Methylmalate + NAD+ (R00994, EC 1.1.1.85). Catalysed by 3-isopropylmalate dehydrogenase: MMF93_00320, MMF93_24095.

[Further reactions]
- (R)-2-Hydroxybutane-1,2,4-tricarboxylate => (Z)-But-1-ene-1,2,4-tricarboxylate. (R)-2-Hydroxybutane-1,2,4-tricarboxylate <=> (Z)-But-1-ene-1,2,4-tricarboxylate + H2O (R03444, EC 4.2.1.114). Catalysed by methanogen homoaconitase small subunit: MMF93_32380.
- (Z)-But-1-ene-1,2,4-tricarboxylate => Homoisocitrate. Homoisocitrate <=> (Z)-But-1-ene-1,2,4-tricarboxylate + H2O (R04371, EC 4.2.1.114). Catalysed by methanogen homoaconitase small subunit: MMF93_32380.
- (R)-2-Hydroxybutane-1,2,4-tricarboxylate <=> Homoisocitrate (R09720, EC 4.2.1.114). Catalysed by methanogen homoaconitase small subunit: MMF93_32380.
- (R)-(Homo)2-citrate => cis-(Homo)2-aconitate. (R)-(Homo)2-citrate <=> cis-(Homo)2-aconitate + H2O (R10392, EC 4.2.1.114). Catalysed by methanogen homoaconitase small subunit: MMF93_32380.
- cis-(Homo)2-aconitate => (-)-threo-Iso(homo)2-citrate. cis-(Homo)2-aconitate + H2O <=> (-)-threo-Iso(homo)2-citrate (R10393, EC 4.2.1.114). Catalysed by methanogen homoaconitase small subunit: MMF93_32380.
- (R)-(Homo)2-citrate <=> (-)-threo-Iso(homo)2-citrate (R10391, EC 4.2.1.114). Catalysed by methanogen homoaconitase small subunit: MMF93_32380.
- (R)-(Homo)3-citrate => cis-(Homo)3-aconitate. (R)-(Homo)3-citrate <=> cis-(Homo)3-aconitate + H2O (R10395, EC 4.2.1.114). Catalysed by methanogen homoaconitase small subunit: MMF93_32380.
- cis-(Homo)3-aconitate => (-)-threo-Iso(homo)3-citrate. cis-(Homo)3-aconitate + H2O <=> (-)-threo-Iso(homo)3-citrate (R10396, EC 4.2.1.114). Catalysed by methanogen homoaconitase small subunit: MMF93_32380.
- (R)-(Homo)3-citrate <=> (-)-threo-Iso(homo)3-citrate (R10394, EC 4.2.1.114). Catalysed by methanogen homoaconitase small subunit: MMF93_32380.
- 2-Oxoglutarate <=> L-Glutamate. L-Alanine + 2-Oxoglutarate <=> Pyruvate + L-Glutamate (R00258, EC 2.6.1.2). Catalysed by alanine-synthesizing transaminase: MMF93_20840, MMF93_21115.
- Links 2-Oxoglutarate + L-Phenylalanine and L-Glutamate + Phenylpyruvate. L-Phenylalanine + 2-Oxoglutarate <=> Phenylpyruvate + L-Glutamate (R00694, EC 2.6.1.1). Catalysed by aspartate aminotransferase: MMF93_19595.
- Links 2-Oxoglutarate + L-Tyrosine and L-Glutamate + 3-(4-Hydroxyphenyl)pyruvate. L-Tyrosine + 2-Oxoglutarate <=> 3-(4-Hydroxyphenyl)pyruvate + L-Glutamate (R00734, EC 2.6.1.1). Catalysed by aspartate aminotransferase: MMF93_19595.
- 2-Oxoglutarate => Succinyl-CoA. 2 Reduced ferredoxin + Succinyl-CoA + CO2 + 2 H+ <=> 2 Oxidized ferredoxin + 2-Oxoglutarate + CoA (R01197, EC 1.2.7.11, 1.2.7.3). Catalysed by 2-oxoglutarate/2-oxoacid ferredoxin oxidoreductase subunit alpha: MMF93_19435; 2-oxoglutarate/2-oxoacid ferredoxin oxidoreductase subunit beta: MMF93_19430.
- 2-Oxoglutarate => Succinyl-CoA. 2-Oxoglutarate + CoA + NAD+ <=> Succinyl-CoA + CO2 + NADH + H+ (R08549, EC 1.2.1.105). Catalysed by dihydrolipoyl dehydrogenase: lpdA (MMF93_09020), lpdA (MMF93_26270); multifunctional 2-oxoglutarate metabolism enzyme: MMF93_22660.
- 2-Oxoadipate => Glutaryl-CoA. 2-Oxoadipate + CoA + NAD+ <=> Glutaryl-CoA + CO2 + NADH + H+ (R01933, EC 1.2.1.-). Catalysed by dihydrolipoyl dehydrogenase: lpdA.
- 2-Oxoadipate <=> L-2-Aminoadipate. L-2-Aminoadipate + 2-Oxoglutarate <=> 2-Oxoadipate + L-Glutamate (R01939, EC 2.6.1.39). Catalysed by 2-aminoadipate transaminase: MMF93_13610.
- Pyruvate => Acetyl-CoA. Pyruvate + CoA + NAD+ <=> Acetyl-CoA + CO2 + NADH + H+ (R00209, EC 1.2.1.104). Catalysed by pyruvate dehydrogenase E1 component: aceE (MMF93_07085), aceE (MMF93_09035), aceE (MMF93_10325); dihydrolipoyl dehydrogenase: lpdA; pyruvate dehydrogenase E2 component (dihydrolipoyllysine-residue acetyltransferase): sucB (MMF93_07090), sucB (MMF93_09025).
- Pyruvate => Acetyl-CoA. 2 Reduced ferredoxin + Acetyl-CoA + CO2 + 2 H+ <=> 2 Oxidized ferredoxin + Pyruvate + CoA (R01196, EC 1.2.7.11). Catalysed by 2-oxoglutarate/2-oxoacid ferredoxin oxidoreductase subunit alpha: MMF93_19435; 2-oxoglutarate/2-oxoacid ferredoxin oxidoreductase subunit beta: MMF93_19430.
- 3-Methyl-2-oxobutanoic acid => 2-Methylpropanoyl-CoA. 3-Methyl-2-oxobutanoic acid + CoA + NAD+ <=> 2-Methylpropanoyl-CoA + CO2 + NADH + H+ (R01210, EC 1.2.1.25). Catalysed by 2-oxoisovalerate dehydrogenase E1 component subunit alpha: pdhA (MMF93_16980), pdhA (MMF93_17025); 2-oxoisovalerate dehydrogenase E1 component subunit beta: MMF93_16975, MMF93_17030; dihydrolipoyl dehydrogenase: lpdA; 2-oxoisovalerate dehydrogenase E2 component (dihydrolipoyl transacylase): MMF93_16970, MMF93_17035.
- 2-Oxobutanoate <=> (S)-2-Aminobutanoate. (S)-2-Aminobutanoate + 2-Oxoglutarate <=> 2-Oxobutanoate + L-Glutamate (R10991, EC 2.6.1.42). Catalysed by branched-chain amino acid aminotransferase: MMF93_02745, MMF93_05370, MMF93_24100, MMF93_32185.
- (S)-3-Methyl-2-oxopentanoic acid => (S)-2-Methylbutanoyl-CoA. (S)-3-Methyl-2-oxopentanoic acid + CoA + NAD+ <=> (S)-2-Methylbutanoyl-CoA + CO2 + NADH + H+ (R03171, EC 1.2.1.25). Catalysed by 2-oxoisovalerate dehydrogenase E1 component subunit alpha: pdhA; 2-oxoisovalerate dehydrogenase E1 component subunit beta: MMF93_16975, MMF93_17030; dihydrolipoyl dehydrogenase: lpdA; 2-oxoisovalerate dehydrogenase E2 component (dihydrolipoyl transacylase): MMF93_16970, MMF93_17035.
- Oxaloacetate <=> L-Aspartate. L-Aspartate + 2-Oxoglutarate <=> Oxaloacetate + L-Glutamate (R00355, EC 2.6.1.1). Catalysed by aspartate aminotransferase: MMF93_19595.
- alpha-Isopropylmalate => (2R,3S)-3-Isopropylmalate. (2R,3S)-3-Isopropylmalate <=> alpha-Isopropylmalate (R10170, EC 4.2.1.33). Catalysed by 3-isopropylmalate/(R)-2-methylmalate dehydratase large subunit: leuC, MMF93_32385; 3-isopropylmalate/(R)-2-methylmalate dehydratase small subunit: leuD.
- (2R,3S)-3-Isopropylmalate => 4-Methyl-2-oxopentanoate. (2R,3S)-3-Isopropylmalate + NAD+ <=> 4-Methyl-2-oxopentanoate + CO2 + NADH + H+ (R10052, EC 1.1.1.85). Catalysed by 3-isopropylmalate dehydrogenase: MMF93_00320, MMF93_24095.
- 4-Methyl-2-oxopentanoate <=> L-Leucine. L-Leucine + 2-Oxoglutarate <=> 4-Methyl-2-oxopentanoate + L-Glutamate (R01090, EC 2.6.1.42). Catalysed by branched-chain amino acid aminotransferase: MMF93_02745, MMF93_05370, MMF93_24100, MMF93_32185.
- 4-Methyl-2-oxopentanoate => 3-Methylbutanoyl-CoA. 4-Methyl-2-oxopentanoate + CoA + NAD+ <=> 3-Methylbutanoyl-CoA + CO2 + NADH + H+ (R01651, EC 1.2.1.25). Catalysed by 2-oxoisovalerate dehydrogenase E1 component subunit alpha: pdhA; 2-oxoisovalerate dehydrogenase E1 component subunit beta: MMF93_16975, MMF93_17030; dihydrolipoyl dehydrogenase: lpdA; 2-oxoisovalerate dehydrogenase E2 component (dihydrolipoyl transacylase): MMF93_16970, MMF93_17035.
- L-Alanine <=> Pyruvate. L-Alanine + Glyoxylate <=> Pyruvate + Glycine (R00369, EC 2.6.1.-). Catalysed by 2-aminoadipate transaminase: MMF93_13610.
- 2-(2'-Methylthio)ethylmalic acid <=> 3-(2'-Methylthio)ethylmalic acid (R08620, EC 4.2.1.170). Catalysed by 3-isopropylmalate/(R)-2-methylmalate dehydratase large subunit: leuC, MMF93_32385.
- Links 2-Oxo-5-methylthiopentanoic acid and Homomethionine. 2-Oxo-5-methylthiopentanoic acid + L-Amino acid <=> Homomethionine + 2-Oxo acid (R08622, EC 2.6.1.-). Catalysed by branched-chain amino acid aminotransferase: MMF93_02745, MMF93_05370, MMF93_24100, MMF93_32185.
- 2-(3'-Methylthio)propylmalic acid <=> 3-(3'-Methylthio)propylmalic acid (R08624, EC 4.2.1.170). Catalysed by 3-isopropylmalate/(R)-2-methylmalate dehydratase large subunit: leuC, MMF93_32385.
- Links 2-Oxo-6-methylthiohexanoic acid and Dihomomethionine. 2-Oxo-6-methylthiohexanoic acid + L-Amino acid <=> Dihomomethionine + 2-Oxo acid (R08626, EC 2.6.1.-). Catalysed by branched-chain amino acid aminotransferase: MMF93_02745, MMF93_05370, MMF93_24100, MMF93_32185.
- 2-(4'-Methylthio)butylmalic acid <=> 3-(4'-Methylthio)butylmalic acid (R08628, EC 4.2.1.170). Catalysed by 3-isopropylmalate/(R)-2-methylmalate dehydratase large subunit: leuC, MMF93_32385.
- 2-(5'-Methylthio)pentylmalic acid <=> 3-(5'-Methylthio)pentylmalic acid (R08634, EC 4.2.1.170). Catalysed by 3-isopropylmalate/(R)-2-methylmalate dehydratase large subunit: leuC, MMF93_32385.
- 2-(6'-Methylthio)hexylmalic acid <=> 3-(6'-Methylthio)hexylmalic acid (R08641, EC 4.2.1.170). Catalysed by 3-isopropylmalate/(R)-2-methylmalate dehydratase large subunit: leuC, MMF93_32385.
- 2-(7'-Methylthio)heptylmalic acid <=> 3-(7'-Methylthio)heptylmalic acid (R08645, EC 4.2.1.170). Catalysed by 3-isopropylmalate/(R)-2-methylmalate dehydratase large subunit: leuC, MMF93_32385.

Name of this pathway: 2-Oxocarboxylic acid metabolism - Streptomyces tubbatahanensis
KEGG pathway stub01210
Class: Pathway map

2-Oxocarboxylic acids, also called 2-oxo acids and alpha-keto acids, are the most elementary set of metabolites that includes pyruvate (2-oxopropanoate), 2-oxobutanoate, oxaloacetate (2-oxosuccinate) and 2-oxoglutarate. This diagram illustrates the architecture of chain extension and modification reaction modules for 2-oxocarboxylic acids. The chain extension module RM001 is a tricarboxylic pathway where acetyl-CoA derived carbon is used to extend the chain length by one. The chain modification modules RM002 (including RM032) and RM033, together with a reductive amination step (RC00006 or RC00036), generate basic and branched-chain amino acids, respectively. The modification module RM030 is used in the biosynthesis of glucosinolates, a class of plant secondary metabolites, for conversion to oxime followed by addition of thio-glucose moiety. Furthermore, the chain extension from 2-oxoadipate to 2-oxosuberate is followed by coenzyme B biosynthesis in methonogenic archaea.

[Modules complete in this genome]
- Valine/isoleucine biosynthesis, pyruvate => valine / 2-oxobutanoate => isoleucine (M00019)
- Ornithine biosynthesis, glutamate => ornithine (M00028)
- Ectoine biosynthesis, aspartate => ectoine (M00033)
- Citrate cycle, first carbon oxidation, oxaloacetate => 2-oxoglutarate (M00010)
- Citrate cycle, second carbon oxidation, 2-oxoglutarate => oxaloacetate (M00011)
- Leucine biosynthesis, 2-oxoisovalerate => 2-oxoisocaproate (M00432)
- Pyruvate oxidation, pyruvate => acetyl-CoA (M00307)

[Related pathways]
- Citrate cycle (TCA cycle); Arginine biosynthesis; Alanine, aspartate and glutamate metabolism; Glycine, serine and threonine metabolism; Cysteine and methionine metabolism; Valine, leucine and isoleucine biosynthesis; Lysine biosynthesis; Lysine degradation; Pyruvate metabolism; Propanoate metabolism; Methane metabolism
